One subsystem of TBhypometabat3765Balanced (celawson87/reverseEcology), a genome-scale metabolic model of an organism or community that the file does not name: 3 reactions and 2 genes.

1. L-Alanine:3-oxopropanoate aminotransferase, EC 2.6.1.18
   L-Alanine + 3-Oxopropanoate <-> Pyruvate + beta-Alanine  (cytoplasm)
   Genes: kb|g.250091.CDS.399

2. L-Alanine:NAD+ oxidoreductase (deaminating), EC 1.4.1.1
   NAD + H2O + L-Alanine <-> H+ + NADH + Pyruvate + NH3  (cytoplasm)
   Genes: kb|g.250091.CDS.395

3. L-Alanine:3-oxopropanoate aminotransferase, EC 2.6.1.18
   L-Alanine + 3-Oxo-2-methylpropanoate <-> Pyruvate + L-3-Amino-isobutyrate  (cytoplasm)
   Genes: kb|g.250091.CDS.399

Genes: kb|g.250091.CDS.399, kb|g.250091.CDS.395

Subsystem: Pyruvate Alanine Serine Interconversions